1598147.0 (lanl/friendlyNets): Reactions with no subsystem (part 2 of 2)
Organism: Planococcus faecalis
300 reactions and 240 genes.

147. Lysophospholipase L2 (2-acylglycerophosphoglycerol, n-C16:1), EC 3.1.1.5
   2-Acyl-sn-glycero-3-phosphoglycerol hexadec-9-enoyl + H2O <-> H+ + Glycerophosphoglycerol + hexadecenoate  (cytosol)
   Genes: WP_071153371.1 or WP_071154163.1

148. fatty-acid--CoA ligase (hexadecenoate), peroxisomal
   ATP + CoA + hexadecenoate -> Hexadecenoyl-CoA + PPi + AMP  (cytosol)
   Genes: WP_071153895.1 or WP_071153675.1 or WP_071153206.1 or WP_078080711.1 or WP_071153491.1 or WP_071153413.1 or WP_078080185.1 or WP_078080101.1 or WP_078080400.1 or WP_078080404.1

149. Lysophospholipase L2 (2-acylglycerophosphoethanolamine, n-C16:1), EC 3.1.1.5
   2-Acyl-sn-glycero-3-phosphoethanolamine hexadec-9-enoyl + H2O <-> H+ + Glycerophosphoethanolamine + hexadecenoate  (cytosol)
   Genes: WP_071153371.1 or WP_071154163.1

150. Lysophospholipase L1 (2-acylglycerophosphoethanolamine, n-C14:1) (periplasm), EC 3.1.1.5
   1-Acyl-sn-glycero-3-phosphoethanolamine tetradec-7-enoyl + H2O <-> H+ + Glycerophosphoethanolamine + tetradecenoate  (cytosol)
   Genes: WP_071153371.1 or WP_071154163.1

151. fatty-acid--CoA ligase (octadecenoate)
   ATP + CoA + octadecenoate -> Octadecenoyl-CoA + PPi + AMP  (cytosol)
   Genes: WP_071153895.1 or WP_071153675.1 or WP_071153206.1 or WP_078080711.1 or WP_071153491.1 or WP_071153413.1 or WP_078080185.1 or WP_078080101.1 or WP_078080400.1 or WP_078080404.1

152. succinate dehyrdogenase
   FADH2 + Ubiquinone-8 -> FAD + H+ + Ubiquinol-8  (cytosol)
   Genes: WP_179946134.1

153. 15-methyl-trans-hexa-dec-2-enoyl-ACP:NAD+ oxidoreductase (A-specific), EC 1.3.1.0
   15-methyl-trans-hexa-dec-2-enoyl-ACP + NADH + H+ -> 15-methyl-hexa-decanoyl-ACP + NAD  (cytosol)
   Genes: WP_058384757.1

154. 12-methyl-3-hydroxy-tetra-decanoyl-ACP hydro-lyase, EC 4.2.1.0
   12-methyl-3-hydroxy-tetra-decanoyl-ACP <-> 12-methyl-trans-tetra-dec-2-enoyl-ACP + H2O  (cytosol)
   Genes: WP_058384476.1

155. 12-methyl-trans-tetra-dec-2-enoyl-ACP:NAD+ oxidoreductase (A-specific), EC 1.3.1.0
   NADH + H+ + 12-methyl-trans-tetra-dec-2-enoyl-ACP -> 12-methyl-tetra-decanoyl-ACP + NAD  (cytosol)
   Genes: WP_058384757.1

156. Lactose galactohydrolase, EC 3.2.1.108, 3.2.1.23
   LACT + H2O <-> Galactose + D-Glucose  (cytosol)
   Genes: WP_071153908.1 or WP_078080151.1

157. Maltodextrin glucosidase (maltotetraose)
   H2O + Maltotetraose <-> Amylotriose + D-Glucose  (cytosol)
   Genes: WP_078080147.1

158. Maltodextrin glucosidase (maltoheptaose)
   Maltoheptaose + H2O <-> Maltohexaose + D-Glucose  (cytosol)
   Genes: WP_078080147.1

159. Maltodextrin phosphorylase (maltohexaose)
   Phosphate + Maltohexaose <-> Glucose-1-phosphate + Maltopentaose  (cytosol)
   Genes: WP_071153539.1

160. Maltodextrin phosphorylase (maltopentaose)
   Maltopentaose + Phosphate <-> Glucose-1-phosphate + Maltotetraose  (cytosol)
   Genes: WP_071153539.1

161. 1,4-alpha-glucan-branching enzyme
   Phosphate + Glycogen <-> Glucose-1-phosphate + glycogen(n-1)  (cytosol)
   Genes: WP_071153539.1

162. glycogen synthase (ADPGlc), EC 2.4.1.21
   glycogen(n-1) + ADPglucose <-> Glycogen + ADP  (cytosol)
   Genes: WP_071153425.1

163. diacylglycerol kinase (n-C14:1), EC 2.7.1.107
   1,2-Diacyl-sn-glycerol ditetradec-7-enoyl + ATP -> 1,2-ditetradec-7-enoyl-sn-glycerol 3-phosphate + ADP  (cytosol)
   Genes: WP_058385561.1

164. CDP-diacylglycerol synthetase (n-C14:1), EC 2.7.7.41
   CTP + 1,2-ditetradec-7-enoyl-sn-glycerol 3-phosphate -> CDP-1,2-ditetradec-7-enoylglycerol + PPi + H+  (cytosol)
   Genes: WP_058384946.1

165. anteisoheptadecanoyl-Diacylglycerol kinase, EC 2.7.1.107
   1,2-Dianteisoheptadecanoyl-sn-glycerol + ATP <-> 1,2-dianteisoheptadecanoyl-sn-glycerol 3-phosphate + ADP  (cytosol)
   Genes: WP_058385561.1

166. anteisoheptadecanoyl-phosphatidate cytidylyltransferase, EC 2.7.7.41
   CTP + 1,2-dianteisoheptadecanoyl-sn-glycerol 3-phosphate -> PPi + H+ + CDP-1,2-dianteisoheptadecanoylglycerol  (cytosol)
   Genes: WP_058384946.1

167. D-O-Phosphoserine phosphohydrolase, EC 3.1.3.3
   D-O-Phosphoserine + H2O -> D-Serine + Phosphate  (cytosol)
   Genes: WP_058386370.1

168. TECA4S
   30 UDP-N-acetyl-D-galactosamine + H2O + 30 UDP-glucose <-> tcam + 30 UDP + 30 H+ + 30 UMP  (cytosol)
   Genes: WP_078080753.1

169. 7-methyl-3-hydroxy-octanoyl-ACP hydro-lyase, EC 4.2.1.0
   7-methyl-3-hydroxy-octanoyl-ACP <-> H2O + 7-methyl-trans-oct-2-enoyl-ACP  (cytosol)
   Genes: WP_058384476.1

170. 7-methyl-trans-oct-2-enoyl-ACP:NAD+ oxidoreductase (A-specific), EC 1.3.1.0
   NADH + 7-methyl-trans-oct-2-enoyl-ACP + H+ -> NAD + 7-methyl-octanoyl-ACP  (cytosol)
   Genes: WP_058384757.1

171. (S)-Malate:oxygen oxidoreductase, EC 1.1.3.3
   O2 + L-Malate -> H2O2 + Oxaloacetate  (cytosol)
   Genes: WP_071152910.1

172. NAD kinase (dTTP), EC 2.7.1.23
   TTP + NAD -> dTDP + NADP + H+  (cytosol)
   Genes: WP_058384754.1

173. palmitoyl-lipoteichoic acid synthesis (n=24), linked, N-acetylglucosamine substituted, EC 2.7.8.-
   Palmitoyllipoteichoic acid (n=24), linked, unsubstituted + 24 UDP-N-acetylglucosamine <-> Palmitoyllipoteichoic acid (n=24), linked, N-acetyl-D-glucosamine + 24 UDP  (cytosol)
   Genes: WP_058384695.1

174. methionyl aminopeptidase
   gly-pro-L + H2O -> Glycine + L-Proline  (cytosol)
   Genes: WP_058386030.1 or WP_211272188.1 or WP_078080246.1

175. proline oxidase, EC 1.5.1.2
   L-Proline + Ubiquinone-8 -> H+ + 1-Pyrroline-5-carboxylate + Ubiquinol-8  (cytosol)
   Genes: WP_071154670.1 or WP_071153419.1

176. (S)-2-methylbutanoyl-CoA:oxygen 2,3-oxidoreductase, EC 1.3.99.2
   2 2-Methylbutyryl-CoA + O2 -> 2 Tiglyl-CoA + 2 H2O  (cytosol)
   Genes: WP_071153893.1

177. FACOAL150(anteiso), EC 6.2.1.3
   fa4 + ATP + CoA -> PPi + AMP + fa4coa  (cytosol)
   Genes: WP_071153895.1 or WP_071153675.1 or WP_071153206.1 or WP_078080711.1 or WP_071153491.1 or WP_071153413.1 or WP_078080185.1 or WP_078080101.1 or WP_078080400.1 or WP_078080404.1

178. isopentadecanoyl-Diacylglycerol kinase, EC 2.7.1.107
   1,2-Diisopentadecanoyl-sn-glycerol + ATP <-> 1,2-diisopentadecanoyl-sn-glycerol 3-phosphate + ADP  (cytosol)
   Genes: WP_058385561.1

179. isopentadecanoyl-phosphatidate cytidylyltransferase, EC 2.7.7.41
   CTP + 1,2-diisopentadecanoyl-sn-glycerol 3-phosphate -> PPi + H+ + CDP-1,2-diisopentadecanoylglycerol  (cytosol)
   Genes: WP_058384946.1

180. anteisopentadecanoyl-lipoteichoic acid synthesis (n=24), linked, N-acetylglucosamine substituted, EC 2.7.8.-
   Anteisopentadecanoyllipoteichoic acid (n=24), linked, unsubstituted + 24 UDP-N-acetylglucosamine <-> Anteisopentadecanoyllipoteichoic acid (n=24), linked, N-acetyl-D-glucosamine + 24 UDP  (cytosol)
   Genes: WP_058384695.1

181. 8-methyl-trans-dec-2-enoyl-ACP:NAD+ oxidoreductase (A-specific), EC 1.3.1.0
   8-methyl-trans-dec-2-enoyl-ACP + NADH + H+ -> 8-methyl-decanoyl-ACP + NAD  (cytosol)
   Genes: WP_058384757.1

182. diacylglycerol kinase (n-C16:0), EC 2.7.1.107
   1,2-Diacyl-sn-glycerol dihexadecanoyl + ATP -> 1,2-dihexadecanoyl-sn-glycerol 3-phosphate + ADP  (cytosol)
   Genes: WP_058385561.1

183. CDP-diacylglycerol synthetase (n-C16:0), EC 2.7.7.41
   CTP + 1,2-dihexadecanoyl-sn-glycerol 3-phosphate -> PPi + H+ + CDP-1,2-dihexadecanoylglycerol  (cytosol)
   Genes: WP_058384946.1

184. 14-methyl-trans-pentadec-2-enoyl-ACP:NAD+ oxidoreductase (A-specific), EC 1.3.1.0
   14-methyl-trans-pentadec-2-enoyl-ACP + NADH + H+ -> 14-methyl-pentadecanoyl-ACP + NAD  (cytosol)
   Genes: WP_058384757.1

185. Undecaprenyl-diphospho-N-acetylmuramoyl-(N-acetylglucosamine)-, EC 6.3.1.2
   Undecaprenyl-diphospho-N-acetylmuramoyl-(N-acetylglucosamine)-L-alanyl-D-glutamyl-L-lysyl-D-alanyl-D-alanine + ATP + NH3 -> Undecaprenyl-diphospho-N-acetylmuramoyl-(N-acetylglucosamine)-L-alanyl-D-glutaminyl-L-lysyl-D-alanyl-D-alanine + ADP + Phosphate + H+  (cytosol)
   Genes: WP_058384986.1

186. 10-methyl-trans-undec-2-enoyl-ACP:NAD+ oxidoreductase (A-specific), EC 1.3.1.0
   10-methyl-trans-undec-2-enoyl-ACP + NADH + H+ -> 10-methyl-undecanoyl-ACP + NAD  (cytosol)
   Genes: WP_058384757.1

187. 6-methyl-trans-hept-2-enoyl-ACP:NAD+ oxidoreductase (A-specific), EC 1.3.1.0
   6-methyl-trans-hept-2-enoyl-ACP + NADH + H+ -> 6-methyl-heptanoyl-ACP + NAD  (cytosol)
   Genes: WP_058384757.1

188. guanylate kinase (GMP:dATP)
   H+ + dATP + GMP <-> GDP + dADP  (cytosol)
   Genes: WP_058384902.1

189. 6-methyl-3-hydroxy-octanoyl-ACP hydro-lyase, EC 4.2.1.0
   6-methyl-3-hydroxy-octanoyl-ACP <-> H2O + 6-methyl-trans-oct-2-enoyl-ACP  (cytosol)
   Genes: WP_058384476.1

190. 6-methyl-trans-oct-2-enoyl-ACP:NAD+ oxidoreductase (A-specific), EC 1.3.1.0
   6-methyl-trans-oct-2-enoyl-ACP + NADH + H+ -> 6-methyl-octanoyl-ACP + NAD  (cytosol)
   Genes: WP_058384757.1

191. Isomaltose 6-alpha-D-glucanohydrolase, EC 3.2.1.10
   Brachiose + H2O -> 2 D-Glucose  (cytosol)
   Genes: WP_078080147.1

192. RNA transcription
   -> RNA transcription  (cytosol)
   Genes: (WP_058386740.1 or WP_058386739.1) and WP_058383853.1 and WP_211272195.1 and WP_058385553.1 and WP_058383872.1 and WP_058386713.1 and (WP_058386740.1 or WP_058386739.1) and WP_058384952.1 and WP_058383871.1

193. murein D,D-carboxypeptidase (murein5p4p) (periplasm), EC 3.4.16.4
   two linked disacharide pentapeptide and tetrapeptide murein units (uncrosslinked, middle of chain) + H2O <-> D-Alanine + two linked disacharide tetrapeptide murein units (uncrosslinked, middle of chain)  (cytosol)
   Genes: WP_071153526.1 or WP_071154054.1 or WP_071153068.1 or WP_078079990.1

194. UDP-N-acetylmuramoyl-L-alanyl-D-gamma-glutamyl-meso-2,6-diaminopimelate-D-alanine L,D-carboxypeptidase
   UDP-N-acetylmuramoyl-L-alanyl-D-gamma-glutamyl-meso-2,6-diaminopimelate-D-alanine + H2O <-> UDP-N-acetylmuramoyl-L-alanyl-D-gamma-glutamyl-meso-2-6-diaminopimelate + D-Alanine  (cytosol)
   Genes: WP_078080667.1 or WP_078080457.1

195. murein D,D-carboxypeptidase (murein5px4p) (periplasm), EC 3.4.16.4
   two disacharide linked murein units, pentapeptide crosslinked tetrapeptide (A2pm->D-ala) (middle of chain) + H2O <-> D-Alanine + two disacharide linked murein units, tetrapeptide corsslinked tetrapeptide (A2pm->D-ala) (middle of chain)  (cytosol)
   Genes: WP_071153526.1 or WP_071154054.1 or WP_071153068.1 or WP_078079990.1

196. D-alanine-poly(phosphoribitol) ligase, EC 6.1.1.13
   45 ATP + 45 D-Alanine + Prenol-45n teichoic acid -> Prenol-45n teichoic acid-alanine substituted + 45 PPi + 45 AMP + 90 H+  (cytosol)

197. stearoyl-lipoteichoic acid synthesis (n=24), unlinked, D-alanine substituted
   24 ATP + 24 D-Alanine + Stearoyllipoteichoic acid (n=24), linked, unsubstituted -> 24 PPi + 24 AMP + 48 H+ + Stearoyllipoteichoic acid (n=24), linked, D-alanine substituted  (cytosol)

198. murein D,D-endopeptidase (murein4px4p) (periplasm)
   two disacharide linked murein units, tetrapeptide corsslinked tetrapeptide (A2pm->D-ala) (middle of chain) + H2O <-> two linked disacharide tetrapeptide murein units (uncrosslinked, middle of chain)  (cytosol)
   Genes: WP_071153526.1 or WP_071154054.1 or WP_071153068.1 or WP_078079990.1

199. 3-hydroxyacyl-[acyl-carrier-protein] dehydratase (n-C18:1), EC 4.2.1.61
   (R)-3-hydroxy-cis-vacc-11-enoyl-[acyl-carrier protein] <-> trans-3-cis-11-vacceoyl-[acyl-carrier protein] + H2O  (cytosol)
   Genes: WP_058384476.1

200. Ferrocytochrome-c:oxygen oxidoreductase, EC 1.7.2.1, 1.9.3.1
   4 Cytochrome c2+ + O2 + 4 H+ -> 4 Cytochrome c3+ + 2 H2O  (cytosol)
   Genes: WP_078080577.1 or WP_058384840.1 or WP_058384841.1 or WP_071153597.1

201. N-(omega)-Hydroxyarginine,NADPH:oxygen oxidoreductase, EC 1.14.13.39
   2 N-(omega)-Hydroxyarginine + NADPH + O2 -> 2 Citrulline + 2 NO + NADP + 5 H+  (cytosol)
   Genes: WP_071154147.1

202. nitric oxide, NAD(P)H2:oxygen oxidoreductase, EC 1.14.12.17
   NADH + 2 O2 + 2 NO -> 2 Nitrate + NAD + H+  (cytosol)
   Genes: WP_071153122.1 or WP_071153123.1

203. nitric oxide, NADPH2:oxygen oxidoreductase, EC 1.14.12.17
   NADPH + 2 O2 + 2 NO -> NADP + H+ + 2 Nitrate  (cytosol)
   Genes: WP_071153122.1 or WP_071153123.1

204. aldehyde dehydrogenase (aminoacetaldehyde, NAD)
   Aminoacetaldehyde + H2O + NAD -> NADH + Glycine + 2 H+  (cytosol)
   Genes: WP_078080206.1 or WP_078080592.1 or WP_177167594.1 or WP_071153349.1 or WP_237150185.1 or WP_071153726.1

205. Acetyl-CoA:maltose O-acetyltransferase, EC 2.3.1.79
   Acetyl-CoA + Maltose -> Acetyl-maltose + CoA  (cytosol)
   Genes: WP_071153974.1

206. aminopeptidase, EC 3.4.13.18
   Ala-Leu + H2O -> L-Leucine + L-Alanine  (cytosol)
   Genes: WP_058386030.1 or WP_211272188.1 or WP_078080246.1

207. FACOAL170(anteiso), EC 6.2.1.3
   fa12 + ATP + CoA -> fa12coa + PPi + AMP  (cytosol)
   Genes: WP_071153895.1 or WP_071153675.1 or WP_071153206.1 or WP_078080711.1 or WP_071153491.1 or WP_071153413.1 or WP_078080185.1 or WP_078080101.1 or WP_078080400.1 or WP_078080404.1

208. 2-octaprenyl-6-methoxyphenol hydroxylase
   2-Octaprenyl-6-methoxyphenol + O2 -> H2O + 2-Octaprenyl-6-methoxy-1,4-benzoquinone  (cytosol)
   Genes: WP_078080213.1

209. Protein biosynthesis
   -> Protein biosynthesis  (cytosol)
   Genes: WP_071153233.1 or WP_006828906.1 or (WP_078080327.1 and WP_078080008.1 and WP_071153224.1 and WP_006830564.1 and WP_071153296.1 and WP_058386743.1 and WP_058386722.1 and WP_078080321.1 and WP_071154689.1 and WP_058386719.1 and WP_038704256.1 and WP_006828698.1 and (WP_071152722.1 or WP_006828941.1) and WP_058385705.1 and WP_071153191.1 and WP_006828952.1 and WP_058386707.1 and WP_071154359.1 and WP_006828935.1 and WP_006828847.1 and WP_008432253.1 and WP_006828932.1 and WP_006828927.1 and WP_071153258.1 and WP_058386708.1 and WP_058386725.1 and WP_211272192.1 and WP_071153163.1 and (WP_071153025.1 or WP_071154058.1) and WP_006828938.1 and WP_071153259.1 and WP_038705267.1 and WP_058383869.1 and WP_071153548.1 and WP_058386723.1 and WP_058386046.1 and WP_006828940.1 and WP_071153622.1 and WP_058386717.1 and WP_058384930.1 and WP_058386724.1 and WP_078080277.1 and (WP_006830468.1 or WP_078080010.1 or WP_071152723.1) and WP_078080330.1 and WP_008497438.1 and WP_058384907.1 and WP_058385576.1 and WP_008432511.1 and WP_008497962.1 and WP_058386744.1 and WP_071154688.1 and WP_058385066.1 and WP_006828942.1 and WP_058383866.1 and WP_058386714.1 and WP_058386736.1 and WP_078080307.1 and WP_038704238.1 and WP_008497444.1 and WP_008432531.1 and WP_058385756.1 and WP_071153295.1 and WP_008432981.1 and WP_058384914.1 and WP_058386737.1 and WP_058385695.1 and WP_006828953.1 and WP_008432509.1 and WP_071153214.1 and WP_006828936.1 and WP_058385632.1 and WP_058386721.1) or WP_058386742.1 or WP_071153229.1 or WP_071153302.1

210. polyphosphate kinase, EC 2.7.4.1
   ATP + Phosphate <-> ADP + PPi  (cytosol)
   Genes: WP_078079992.1

211. aldehyde dehydrogenase (glyoxylate, NAD)
   H2O + NAD + Glyoxalate <-> Oxalate + NADH + 2 H+  (cytosol)
   Genes: WP_078080206.1 or WP_078080592.1 or WP_177167594.1 or WP_071153349.1 or WP_237150185.1 or WP_071153726.1

212. D-Mannitol-1-phosphate:NAD+ 5-oxidoreductase, EC 1.1.1.17
   NAD + D-mannitol-1-phosphate <-> NADH + H+ + D-fructose-6-phosphate  (cytosol)
   Genes: WP_177167553.1

213. D-mannose-6-phosphate aldose-ketose-isomerase, EC 5.3.1.8
   D-mannose-6-phosphate <-> D-fructose-6-phosphate  (cytosol)
   Genes: WP_058384611.1

214. D-glucose-6-phosphate aldose-ketose-isomerase, EC 5.3.1.9
   D-glucose-6-phosphate <-> D-fructose-6-phosphate  (cytosol)
   Genes: WP_071153701.1

215. N-Acetyl-D-glucosamine(anhydrous)N-Acetylmuramyl-tripeptide amidase
   N-Acetyl-D-glucosamine(anhydrous)N-Acetylmuramyl-tripeptide + H2O <-> L-alanine-D-glutamate-meso-2,6-diaminoheptanedioate + N-Acetyl-D-glucosamine(anhydrous)N-Acetylmuramic acid  (cytosol)
   Genes: WP_078080233.1 or WP_071154358.1 or WP_078080665.1

216. anhydrous-N-Acetylmuramyl-tripeptide amidase
   1,6-anhydrous-N-Acetylmuramyl-tripeptide + H2O <-> 1,6-anhydrous-N-Acetylmuramate + L-alanine-D-glutamate-meso-2,6-diaminoheptanedioate  (cytosol)
   Genes: WP_078080233.1 or WP_071154358.1 or WP_078080665.1

217. anhydrous-N-Acetylmuramyl-tetrapeptide amidase
   1,6-anhydrous-N-Acetylmuramyl-tetrapeptide + H2O <-> L-alanine-D-glutamate-meso-2,6-diaminoheptanedioate-D-alanine + 1,6-anhydrous-N-Acetylmuramate  (cytosol)
   Genes: WP_078080233.1 or WP_071154358.1 or WP_078080665.1

218. N-Acetyl-D-glucosamine(anhydrous)N-Acetylmuramyl-tetrapeptide amidase
   N-Acetyl-D-glucosamine(anhydrous)N-Acetylmuramyl-tetrapeptide + H2O <-> L-alanine-D-glutamate-meso-2,6-diaminoheptanedioate-D-alanine + N-Acetyl-D-glucosamine(anhydrous)N-Acetylmuramic acid  (cytosol)
   Genes: WP_078080233.1 or WP_071154358.1 or WP_078080665.1

219. isohexadecanoyl-Diacylglycerol kinase, EC 2.7.1.107
   1,2-Diisohexadecanoyl-sn-glycerol + ATP -> ADP + 1,2-diisohexadecanoyl-sn-glycerol 3-phosphate  (cytosol)
   Genes: WP_058385561.1

220. isohexadecanoyl-phosphatidate cytidylyltransferase, EC 2.7.7.41
   1,2-diisohexadecanoyl-sn-glycerol 3-phosphate + CTP -> PPi + H+ + CDP-1,2-diisohexadecanoylglycerol  (cytosol)
   Genes: WP_058384946.1

221. Lysophospholipase L2 (2-acylglycerophosphoglycerol, n-C14:1), EC 3.1.1.5
   2-Acyl-sn-glycero-3-phosphoglycerol tetradec-7-enoyl + H2O -> H+ + Glycerophosphoglycerol + tetradecenoate  (cytosol)
   Genes: WP_071153371.1 or WP_071154163.1

222. diacylglycerol kinase (n-C18:0), EC 2.7.1.107
   1,2-Diacyl-sn-glycerol dioctadecanoyl + ATP -> ADP + 1,2-dioctadecanoyl-sn-glycerol 3-phosphate  (cytosol)
   Genes: WP_058385561.1

223. CDP-diacylglycerol synthetase (n-C18:0), EC 2.7.7.41
   1,2-dioctadecanoyl-sn-glycerol 3-phosphate + CTP -> CDP-1,2-dioctadecanoylglycerol + PPi + H+  (cytosol)
   Genes: WP_058384946.1

224. Maltodextrin glucosidase (dextrin)
   Dextrin + 5 H2O -> 6 D-Glucose  (cytosol)
   Genes: WP_078080147.1

225. ATP:D-fructose 6-phosphotransferase, EC 2.7.1.1, 2.7.1.4
   D-Fructose + ATP -> ADP + H+ + D-fructose-6-phosphate  (cytosol)
   Genes: WP_078080738.1

226. Arbutin 6-phosphate glucohydrolase, EC 3.2.1.86
   H2O + Arbutin-6P <-> D-glucose-6-phosphate + Quinol  (cytosol)
   Genes: WP_078080502.1

227. 11-methyl-trans-dodec-2-enoyl-ACP:NAD+ oxidoreductase (A-specific), EC 1.3.1.0
   11-methyl-trans-dodec-2-enoyl-ACP + NADH + H+ -> 11-methyl-dodecanoyl-ACP + NAD  (cytosol)
   Genes: WP_058384757.1

228. 13-methyl-3-hydroxy-tetra-decanoyl-ACP hydro-lyase, EC 4.2.1.0
   13-methyl-3-hydroxy-tetra-decanoyl-ACP <-> H2O + 13-methyl-trans-tetra-dec-2-enoyl-ACP  (cytosol)
   Genes: WP_058384476.1

229. 13-methyl-trans-tetra-dec-2-enoyl-ACP:NAD+ oxidoreductase (A-specific), EC 1.3.1.0
   13-methyl-trans-tetra-dec-2-enoyl-ACP + NADH + H+ -> 13-methyl-tetra-decanoyl-ACP + NAD  (cytosol)
   Genes: WP_058384757.1

230. 6-phospho-beta-glucosidase
   H2O + Salicin-6P -> D-glucose-6-phosphate + Saligenin  (cytosol)
   Genes: WP_078080502.1

231. isoheptadecanoyl-Diacylglycerol kinase, EC 2.7.1.107
   1,2-Diisoheptadecanoyl-sn-glycerol + ATP <-> 1,2-diisoheptadecanoyl-sn-glycerol 3-phosphate + ADP  (cytosol)
   Genes: WP_058385561.1

232. isoheptadecanoyl-phosphatidate cytidylyltransferase, EC 2.7.7.41
   CTP + 1,2-diisoheptadecanoyl-sn-glycerol 3-phosphate -> PPi + H+ + CDP-1,2-diisoheptadecanoylglycerol  (cytosol)
   Genes: WP_058384946.1

233. 3-hydroxyacyl-[acyl-carrier-protein] dehydratase (n-C18:0), EC 4.2.1.61
   R-3-Hydroxyoctadecanoyl-acyl-carrierprotein- <-> trans-octadec-2-enoyl-[acyl-carrier protein] + H2O  (cytosol)
   Genes: WP_058384476.1

234. enoyl-[acyl-carrier-protein] reductase (NADH) (n-C18:0), EC 1.3.1.9
   NADH + H+ + trans-octadec-2-enoyl-[acyl-carrier protein] <-> NAD + Octadecanoyl-ACP  (cytosol)
   Genes: WP_058384757.1

235. 3-Oxooctodecanoyl-ACP:malonyl-[acyl-carrier-protein] C-acyltransferase (decarboxylating), EC 2.3.1.0
   hexadecanoyl-acp + Malonyl-acyl-carrierprotein- -> CO2 + ACP + 3-Oxooctodecanoyl-ACP  (cytosol)
   Genes: WP_058384732.1

236. 3-Hydroxyoctodecanoyl-ACP:NADP+ oxidoreductase, EC 1.1.1.0
   3-Oxooctodecanoyl-ACP + NADPH + H+ <-> 3-Hydroxyoctodecanoyl-ACP + NADP  (cytosol)
   Genes: WP_071153644.1

237. trans-Octodec-2-enoyl-ACP hydro-lyase, EC 4.2.1.0
   3-Hydroxyoctodecanoyl-ACP <-> H2O + trans-Octodec-2-enoyl-ACP  (cytosol)
   Genes: WP_058384476.1

238. Octodecanoyl-ACP:NADP+ oxidoreductase (A-specific), EC 1.3.1.0
   trans-Octodec-2-enoyl-ACP + NADPH + H+ -> Octodecanoyl-ACP + NADP  (cytosol)
   Genes: WP_058386004.1

239. isopentadecanoyl-lipoteichoic acid synthesis (n=24), linked, N-acetylglucosamine substituted, EC 2.7.8.-
   Isopentadecanoyllipoteichoic acid (n=24), linked, unsubstituted + 24 UDP-N-acetylglucosamine <-> Isopentadecanoyllipoteichoic acid (n=24), linked, N-acetyl-D-glucosamine + 24 UDP  (cytosol)
   Genes: WP_058384695.1

240. anteisopentadecanoyl-Diacylglycerol kinase, EC 2.7.1.107
   1,2-Dianteisopentadecanoyl-sn-glycerol + ATP <-> ADP + 1,2-dianteisopentadecanoyl-sn-glycerol 3-phosphate  (cytosol)
   Genes: WP_058385561.1

241. anteisopentadecanoyl-phosphatidate cytidylyltransferase, EC 2.7.7.41
   1,2-dianteisopentadecanoyl-sn-glycerol 3-phosphate + CTP -> PPi + H+ + CDP-1,2-dianteisopentadecanoylglycerol  (cytosol)
   Genes: WP_058384946.1

242. 5'-nucleotidase (dIMP), EC 3.1.3.5
   dIMP + H2O -> Deoxyinosine + Phosphate  (cytosol)
   Genes: WP_058384309.1

243. 9-methyl-3-hydroxy-decanoyl-ACP hydro-lyase, EC 4.2.1.0
   9-methyl-3-hydroxy-decanoyl-ACP <-> 9-methyl-trans-dec-2-enoyl-ACP + H2O  (cytosol)
   Genes: WP_058384476.1

244. 9-methyl-trans-dec-2-enoyl-ACP:NAD+ oxidoreductase (A-specific), EC 1.3.1.0
   NADH + H+ + 9-methyl-trans-dec-2-enoyl-ACP -> 9-methyl-decanoyl-ACP + NAD  (cytosol)
   Genes: WP_058384757.1

245. Lysophospholipase L2 (2-acylglycerophosphoethanolamine, n-C14:1), EC 3.1.1.5
   2-Acyl-sn-glycero-3-phosphoethanolamine tetradec-7-enoyl + H2O -> H+ + Glycerophosphoethanolamine + tetradecenoate  (cytosol)
   Genes: WP_071153371.1 or WP_071154163.1

246. 10-methyl-trans-dodec-2-enoyl-ACP:NAD+ oxidoreductase (A-specific), EC 1.3.1.0
   10-methyl-trans-dodec-2-enoyl-ACP + NADH + H+ -> 10-methyl-dodecanoyl-ACP + NAD  (cytosol)
   Genes: WP_058384757.1

247. FACOAL140(ISO), EC 6.2.1.3
   fa1 + ATP + CoA -> PPi + AMP + fa1coa  (cytosol)
   Genes: WP_071153895.1 or WP_071153675.1 or WP_071153206.1 or WP_078080711.1 or WP_071153491.1 or WP_071153413.1 or WP_078080185.1 or WP_078080101.1 or WP_078080400.1 or WP_078080404.1

248. PPTT, EC 2.5.1.-, 2.5.1.33
   Isopentenyldiphosphate + pendp -> PPi + H+ + all-trans-Hexaprenyl diphosphate  (cytosol)
   Genes: WP_058385040.1 or WP_058385038.1

249. trans-hexaprenyltranstransferase, EC 2.5.1.-, 2.5.1.30
   Isopentenyldiphosphate + all-trans-Hexaprenyl diphosphate -> all-trans-Heptaprenyl diphosphate + PPi + H+  (cytosol)
   Genes: WP_058385038.1 and WP_058385040.1

250. rxn12008, EC 2.5.1.-
   Isopentenyldiphosphate + all-trans-Heptaprenyl diphosphate -> PPi + H+ + Farnesylfarnesylgeraniol  (cytosol)

251. 4-methyl-trans-pent-2-enoyl-ACP:NAD+ oxidoreductase (A-specific), EC 1.3.1.0
   4-methyl-trans-pent-2-enoyl-ACP + NADH + H+ -> 4-methyl-pentanoyl-ACP + NAD  (cytosol)
   Genes: WP_058384757.1

252. 12-methyl-trans-tridec-2-enoyl-ACP:NAD+ oxidoreductase (A-specific), EC 1.3.1.0
   12-methyl-trans-tridec-2-enoyl-ACP + NADH + H+ -> 12-methyl-tridecanoyl-ACP + NAD  (cytosol)
   Genes: WP_058384757.1

253. FACOAL170(ISO), EC 6.2.1.3
   fa11 + ATP + CoA -> PPi + AMP + fa11coa  (cytosol)
   Genes: WP_071153895.1 or WP_071153675.1 or WP_071153206.1 or WP_078080711.1 or WP_071153491.1 or WP_071153413.1 or WP_078080185.1 or WP_078080101.1 or WP_078080400.1 or WP_078080404.1

254. Lysophospholipase L1 (2-acylglycerophosphoethanolamine, n-C18:0) (periplasm), EC 3.1.1.5
   H2O + H+ + L-2-Lysophosphatidylethanolamine -> Glycerophosphoethanolamine + ocdca  (cytosol)
   Genes: WP_071153371.1 or WP_071154163.1

255. 14-methyl-trans-hexa-dec-2-enoyl-ACP:NAD+ oxidoreductase (A-specific), EC 1.3.1.0
   14-methyl-trans-hexa-dec-2-enoyl-ACP + NADH + H+ -> 14-methyl-hexa-decanoyl-ACP + NAD  (cytosol)
   Genes: WP_058384757.1

256. FACOAL150(ISO), EC 6.2.1.3
   fa3 + ATP + CoA -> PPi + AMP + fa3coa  (cytosol)
   Genes: WP_071153895.1 or WP_071153675.1 or WP_071153206.1 or WP_078080711.1 or WP_071153491.1 or WP_071153413.1 or WP_078080185.1 or WP_078080101.1 or WP_078080400.1 or WP_078080404.1

257. 3-Hydroxy-2-methylpropanoate:NAD+ oxidoreductase, EC 1.1.1.31
   3-Hydroxyisobutyrate + NAD <-> 3-Oxo-2-methylpropanoate + NADH + H+  (cytosol)
   Genes: WP_071154137.1 or WP_071153854.1 or WP_078080100.1

258. Dihydrolipoamide:NAD+ oxidoreductase, EC 1.8.1.4
   NAD + Dihydrolipoamide <-> NADH + H+ + Lipoamide  (cytosol)
   Genes: WP_058384821.1 or WP_071154016.1

259. isohexadecanoyl-lipoteichoic acid synthesis (n=24), linked, N-acetylglucosamine substituted, EC 2.7.8.-
   Isohexadecanoyllipoteichoic acid (n=24), linked, unsubstituted + 24 UDP-N-acetylglucosamine <-> Isohexadecanoyllipoteichoic acid (n=24), linked, N-acetyl-D-glucosamine + 24 UDP  (cytosol)
   Genes: WP_058384695.1

260. Lysophospholipase L2 (2-acylglycerophosphotidate, n-C14:1), EC 3.1.1.5
   2-tetradec-7-enoyl-sn-glycerol 3-phosphate + H2O -> 2 H+ + Glycerol-3-phosphate + tetradecenoate  (cytosol)
   Genes: WP_071153371.1 or WP_071154163.1

261. murein D,D-endopeptidase (murein4px4px4p) (periplasm)
   three disacharide linked murein units (tetrapeptide crosslinked tetrapeptide (A2pm->D-ala) & tetrapeptide corsslinked tetrapeptide (A2pm->D-ala)) (middle of chain) + H2O <-> three disacharide linked murein units (tetrapeptide crosslinked tetrapeptide (A2pm->D-ala), one uncrosslinked tetrapaptide) (middle of chain)  (cytosol)
   Genes: WP_071153526.1 or WP_071154054.1 or WP_071153068.1 or WP_078079990.1

262. diacylglycerol kinase (n-C12:0), EC 2.7.1.107
   1,2-Diacyl-sn-glycerol didodecanoyl + ATP -> ADP + 1,2-didodecanoyl-sn-glycerol 3-phosphate  (cytosol)
   Genes: WP_058385561.1

263. CDP-diacylglycerol synthetase (n-C12:0), EC 2.7.7.41
   1,2-didodecanoyl-sn-glycerol 3-phosphate + CTP -> CDP-1,2-didodecanoylglycerol + PPi + H+  (cytosol)
   Genes: WP_058384946.1

264. 4-methyl-trans-hex-2-enoyl-ACP:NAD+ oxidoreductase (A-specific), EC 1.3.1.0
   4-methyl-trans-hex-2-enoyl-ACP + NADH + H+ -> 4-methyl-hexanoyl-ACP + NAD  (cytosol)
   Genes: WP_058384757.1

265. nucleoside-triphosphatase (XTP), EC 3.6.1.-, 3.6.1.15
   H2O + XTP -> XDP + Phosphate + H+  (cytosol)
   Genes: WP_078080281.1

266. 6-phospho-beta-D-glucosyl-(1->4)-D-glucose 6-phosphoglucohydrolase, EC 3.2.1.86
   cellobiose 6-phoshate + H2O -> D-Glucose + D-glucose-6-phosphate  (cytosol)
   Genes: WP_078080502.1

267. 8-methyl-trans-non-2-enoyl-ACP:NAD+ oxidoreductase (A-specific), EC 1.3.1.0
   8-methyl-trans-non-2-enoyl-ACP + NADH + H+ -> 8-methyl-nonanoyl-ACP + NAD  (cytosol)
   Genes: WP_058384757.1

268. Undecaprenyl-diphospho-N-acetylmuramoyl-(N-acetylglucosamine)-, EC 6.3.1.2
   ATP + NH3 + Undecaprenyl-diphospho-N-acetylmuramoyl--N-acetylglucosamine-L-ala-D-glu-meso-2-6-diaminopimeloyl-D-ala-D-ala -> Undecaprenyl-diphospho-N-acetylmuramoyl-(N-acetylglucosamine)-L-alanyl-D-glutaminyl-meso-2,6-diaminopimeloyl-D-alanyl-D-alanine + ADP + Phosphate + H+  (cytosol)
   Genes: WP_058384986.1

269. 3-hydroxyacyl-[acyl-carrier-protein] dehydratase (n-C14:1), EC 4.2.1.61
   (R)-3-hydroxy-cis-myristol-7-eoyl-[acyl-carrier protein] <-> trans-3-cis-7-myristoleoyl-[acyl-carrier protein] + H2O  (cytosol)
   Genes: WP_058384476.1

270. Nomega,Nomega'-dimethyl-L-arginine dimethylamidohydrolase, EC 3.5.3.18
   NG,NG-Dimethyl-L-arginine + H2O -> (CH3)2NH + Citrulline  (cytosol)
   Genes: WP_078080858.1 or WP_071153398.1

271. Acetamide amidohydrolase, EC 3.5.1.4
   Acetamide + H2O -> NH3 + Acetate  (cytosol)
   Genes: WP_071153345.1

272. myristoyl-lipoteichoic acid synthesis (n=24), linked, N-acetylglucosamine substituted, EC 2.7.8.-
   Myristoyllipoteichoic acid (n=24), linked, unsubstituted + 24 UDP-N-acetylglucosamine <-> Myristoyllipoteichoic acid (n=24), linked, N-acetyl-D-glucosamine + 24 UDP  (cytosol)
   Genes: WP_058384695.1

273. 2-Methylpropanoyl-CoA:oxygen 2,3-oxidoreductase, EC 1.3.99.2
   O2 + 2 Isobutyryl-CoA -> 2 H2O + 2 Methacrylyl-CoA  (cytosol)
   Genes: WP_071153893.1

274. isotetradecanoyl-Diacylglycerol kinase, EC 2.7.1.107
   1,2-Diisotetradecanoyl-sn-glycerol + ATP <-> ADP + 1,2-diisotetradecanoyl-sn-glycerol 3-phosphate  (cytosol)
   Genes: WP_058385561.1

275. isotetradecanoyl-phosphatidate cytidylyltransferase, EC 2.7.7.41
   1,2-diisotetradecanoyl-sn-glycerol 3-phosphate + CTP -> PPi + H+ + CDP-1,2-diisotetradecanoylglycerol  (cytosol)
   Genes: WP_058384946.1

276. isotetradecanoyl-lipoteichoic acid synthesis (n=24), linked, N-acetylglucosamine substituted, EC 2.7.8.-
   Isotetradecanoyllipoteichoic acid (n=24), linked, unsubstituted + 24 UDP-N-acetylglucosamine <-> Isotetradecanoyllipoteichoic acid (n=24), linked, N-acetyl-D-glucosamine + 24 UDP  (cytosol)
   Genes: WP_058384695.1

277. polyphosphate kinase, EC 2.7.4.1
   ATP + PPi + H+ <-> ADP + Triphosphate  (cytosol)
   Genes: WP_078079992.1

278. adenylate kinase (Inorganic triphosphate)
   AMP + Triphosphate <-> ADP + PPi  (cytosol)
   Genes: WP_058386715.1

279. rxn42230_c0, EC 2.5.1.17
   Reduced-Flavoproteins + 2 Cbi(II) + 2 ATP <-> Oxidized-Flavoproteins + 3 H+ + 2 Triphosphate + 2 Adenosyl cobinamide  (cytosol)
   Genes: WP_071153032.1 or WP_071154694.1 or WP_071153291.1

280. 5-methyl-trans-hex-2-enoyl-ACP:NAD+ oxidoreductase (A-specific), EC 1.3.1.0
   5-methyl-trans-hex-2-enoyl-ACP + NADH + H+ -> 5-methyl-hexanoyl-ACP + NAD  (cytosol)
   Genes: WP_058384757.1

281. Nucleoside triphosphate pyrophosphorylase (dttp), EC 3.6.1.-
   H2O + TTP -> PPi + 2 H+ + dTMP  (cytosol)
   Genes: WP_078080001.1

282. diacylglycerol kinase (n-C14:0), EC 2.7.1.107
   1,2-Diacyl-sn-glycerol ditetradecanoyl + ATP -> ADP + 1,2-ditetradecanoyl-sn-glycerol 3-phosphate  (cytosol)
   Genes: WP_058385561.1

283. diacylglycerol kinase (n-C16:1), EC 2.7.1.107
   1,2-Diacyl-sn-glycerol dihexadec-9-enoyl + ATP -> ADP + 1,2-dihexadec-9-enoyl-sn-glycerol 3-phosphate  (cytosol)
   Genes: WP_058385561.1

284. CDP-diacylglycerol synthetase (n-C16:1), EC 2.7.7.41
   1,2-dihexadec-9-enoyl-sn-glycerol 3-phosphate + CTP -> PPi + H+ + CDP-1,2-dihexadec-9-enoylglycerol  (cytosol)
   Genes: WP_058384946.1

285. rxn04132
   5-Hydroxyisourate + H2O -> CO2 + H+ + (R)-Allantoin  (cytosol)

286. rxn04133
   H2O + 5-Hydroxyisourate -> Allantoin + CO2 + H+  (cytosol)

287. RXN-13329
   NH3 + Glyoxalate -> Iminoglycine + H2O  (cytosol)

288. enterobactin Fe(III) binding (spontaneous)
   Enterobactin + fe3 -> Fe-enterochlin  (extracellular space)

289. stearoyl-UDP-glucosyltransferase (monoglucosyl)
   UDP-glucose + 1,2-Diacyl-sn-glycerol dioctadecanoyl -> Monoglucosyl-1,2 distearoylglycerol + UDP  (cytosol)

290. stearoyl-UDP-glucosyltransferase (diglucosyl)
   UDP-glucose + Monoglucosyl-1,2 distearoylglycerol -> UDP + Diglucosyl-1,2 distearoylglycerol  (cytosol)

291. stearoyl-lipoteichoic acid synthesis (n=24), linked, unsubstituted, EC 2.7.8.12
   24 CDPglycerol + Diglucosyl-1,2 distearoylglycerol -> 24 CMP + 24 H+ + Stearoyllipoteichoic acid (n=24), linked, unsubstituted  (cytosol)

292. stearoyl-lipoteichoic acid synthesis (n=24), linked, N-acetylglucosamine substituted, EC 2.7.8.-
   Stearoyllipoteichoic acid (n=24), linked, unsubstituted + 24 UDP-N-acetylglucosamine <-> Stearoyllipoteichoic acid (n=24), linked, N-acetyl-D-glucosamine + 24 UDP  (cytosol)
   Genes: WP_058384695.1

293. stearoyl-lipoteichoic acid synthesis (n=24), linked, glucose substituted, EC 2.4.1.52
   24 UDP-glucose + Stearoyllipoteichoic acid (n=24), linked, unsubstituted -> 24 UDP + Stearoyllipoteichoic acid (n=24), linked, glucose substituted  (cytosol)

294. Adenosine 3',5'-bisphosphate 3'-phosphohydrolase, EC 3.1.3.7
   H2O + Adenosine 3-5-bisphosphate -> Phosphate + AMP  (cytosol)

295. CDP-glycerol:poly(glycerophosphate) glycerophosphotransferase, EC 2.7.8.12
   45 CDPglycerol + N-Acetyl-beta-D-mannosaminyl-1,4-N-acetyl-D- glucosaminyldiphosphoundecaprenol -> 45 CMP + 45 H+ + Prenol-45n teichoic acid  (cytosol)

296. Poly(glycerol-phosphate) alpha-glucosyltransferase, EC 2.4.1.52
   Prenol-45n teichoic acid + 45 UDP-glucose -> 45 UDP + Prenol-45n teichoic acid-glucose substituted  (cytosol)

297. GLYCOLALD-DEHYDROG-RXN
   NAD + Glycolaldehyde -> NADH + Glycolate  (cytosol)

298. RXN-7678
   NADP + Chlorophyll b -> NADPH + O2 + 7(1)-Hydroxychlorophyll a  (cytosol)

299. biotin-carboxyl-carrier-protein:carbon-dioxide ligase (ADP-forming), EC 6.3.4.14
   H2CO3 + Holo-[carboxylase] + ATP -> Carboxybiotin-carboxyl-carrier protein + ADP + Phosphate + H+  (cytosol)
   Genes: WP_071154065.1 and WP_078080512.1 and WP_078080824.1

300. Acetyl-CoA:carbon-dioxide ligase (ADP-forming), EC 6.4.1.2
   Acetyl-CoA + Carboxybiotin-carboxyl-carrier protein -> Malonyl-CoA + Holo-[carboxylase]  (cytosol)
   Genes: (WP_058385480.1 or WP_071153178.1) and (WP_058385480.1 or WP_245830279.1)